One subsystem of Bacteroides thetaiotaomicron VPI-5482 (mmundy42/cobrababel), a genome-scale metabolic model of Bacteroides thetaiotaomicron: 5 reactions and 10 genes.
The model file names no subsystems; reactions are grouped by the subsystem or pathway that their identifiers have in BiGG, VMH, KEGG or MetaCyc, so a group may be only a fragment of its pathway.

reaction | equation | compartment | EC | gene rule | PMID
alanyl aminopeptidase (cys-gly) | L-cysteinylglycine + H2O → L-cysteine + Glycine | cytosol | 3.4.11.1 | 6666666.58896.peg.4314 or 6666666.58896.peg.1722 or 6666666.58896.peg.2894 or 6666666.58896.peg.672 | -
3',5'-bisphosphate nucleotidase | H2O + adenosine 3',5'-bismonophosphate(4-) → AMP + phosphate | cytosol | 3.1.3.7 | 6666666.58896.peg.433 | -
cysteine synthase | O-Acetyl-L-serine + Hydrogen sulfide → acetate + L-cysteine + H+ | cytosol | 2.5.1.47 | 226186.12.peg.1902 or 6666666.58896.peg.3292 | -
Sulfate adenyltransferase | ATP + GTP + H2O + sulfate → 5'-adenylyl sulfate(2-) + GDP + phosphate + Diphosphate | cytosol | 2.7.7.4 | 6666666.58896.peg.436 and 226186.12.peg.413 | -
adenylyl-sulfate kinase | 5'-adenylyl sulfate(2-) + ATP → ADP + H+ + (2R,3S,4R,5R)-5-(6-amino-9H-purin-9-yl)-4-hydroxy-2-({[(sulfonatooxy)phosphinato]oxy}methyl)oxolan-3-yl phosphate | cytosol | 2.7.1.25 | 6666666.58896.peg.435 | -

Genes: 6666666.58896.peg.435, 6666666.58896.peg.4314, 6666666.58896.peg.1722, 6666666.58896.peg.2894, 6666666.58896.peg.672, 6666666.58896.peg.433, 226186.12.peg.1902, 6666666.58896.peg.3292, 6666666.58896.peg.436, 226186.12.peg.413

Subsystem: Cysteine Metabolism